525309.3 (emmamglass/ProbioticsAndWomensHealth): Lysine biosynthesis
Organism: Limosilactobacillus antri DSM 16041
11 reactions and 18 genes.
The model file names no subsystems; reactions are grouped by the subsystem or pathway that their identifiers have in BiGG, VMH, KEGG or MetaCyc, so a group may be only a fragment of its pathway.
Gene identifiers with a prefix, such as hhl:Halha_1641, appear to be sequence matches in KEGG and can belong to other species.

reaction | equation | compartment | EC | gene rule | PMID
2-Aminoadipic Aminotransferase | 2-Oxoglutarate + L-2-Aminoadipate ⇌ L-Glutamate + 2-Oxoadipate | cytosol | 2.6.1.39 | hhl:Halha_1641 or lre:Lreu_1902 | -
Acetyl-L,L-diaminopimelate aminotransferase | N-acetyl-LL-2,6-diaminopimelate + 2-Oxoglutarate ⇌ L-2-Acetamido-6-oxopimelate + L-Glutamate | cytosol | 2.6.1.- | lor:AYI71_01320 or lor:AYI71_04270 or lor:AYI71_03375 | -
Acetyl-CoA:L-2,3,4,5-tetrahydrodipicolinate N2-acetyltransferase | H2O + Acetyl-CoA + tetrahydrodipicolinate ⇌ L-2-Acetamido-6-oxopimelate + CoA | cytosol | 2.3.1.89 | lor:AYI71_03395 | -
N-Succinyl-LL-2,6-diaminoheptanedioate amidohydrolase | N-Succinyl-L-2,6-diaminopimelate + H2O ⇌ Succinate + LL-2,6-Diaminopimelate | cytosol | 3.5.1.18 | lor:AYI71_00740 or lor:AYI71_03105 or gah:GAH_00031 or lor:AYI71_00830 | -
N6-Acetyl-LL-2,6-diaminoheptanedioate amidohydrolase | N-acetyl-LL-2,6-diaminopimelate + H2O ⇌ LL-2,6-Diaminopimelate + Acetate | cytosol | 3.5.1.47 | lor:AYI71_03390 | -
DAPE | LL-2,6-Diaminopimelate ⇌ meso-2,6-Diaminopimelate | cytosol | 5.1.1.7 | lor:AYI71_03410 | -
Udp-N-Acetylmuramoyl-L-Alanyl-D-Glutamate:(L)-Meso-2,6-Diaminoheptanedioate Gamma-Ligase (Adp-Forming) | meso-2,6-Diaminopimelate + UDP-N-acetylmuramoyl-L-alanyl-D-glutamate + ATP → UDP-N-acetylmuramoyl-L-alanyl-D-gamma-glutamyl-meso-2-6-diaminopimelate + Phosphate + ADP + H+ | cytosol | 6.3.2.13 | ppe:PEPE_0660 or pjd:Pjdr2_3894 | -
UDP-N-acetylmuramoyl-L-alanyl-D-glutamyl-meso-2,6-diaminopimeloyl-D-alanyl-D-alanine synthetase | ATP + Ala-Ala + UDP-N-acetylmuramoyl-L-alanyl-D-gamma-glutamyl-meso-2-6-diaminopimelate ⇌ ADP + Phosphate + H+ + UDP-N-acetylmuramoyl-L-alanyl-D-glutamyl-6-carboxy-L-lysyl-D-alanyl- D-alanine | cytosol | 6.3.2.10, 6.3.2.15 | lor:AYI71_15750 or kim:G3T16_04170 | -
DAP-decarboxylase | H+ + meso-2,6-Diaminopimelate → L-Lysine + CO2 | cytosol | 4.1.1.20 | lor:AYI71_03400 | -
(S)-2,3,4,5-tetrahydropyridine-2,6-dicarboxylate:NAD(P)+ oxidoreductase | tetrahydrodipicolinate + NAD ⇌ Dihydrodipicolinate + NADH + H+ | cytosol | 1.3.1.26 | lor:AYI71_03380 | -
(S)-2,3,4,5-tetrahydropyridine-2,6-dicarboxylate:NAD(P)+ oxidoreductase | NADP + tetrahydrodipicolinate ⇌ NADPH + H+ + Dihydrodipicolinate | cytosol | 1.3.1.26 | lor:AYI71_03380 | -

Genes: ppe:PEPE_0660, pjd:Pjdr2_3894, hhl:Halha_1641, lre:Lreu_1902, lor:AYI71_00740, lor:AYI71_03105, gah:GAH_00031, lor:AYI71_00830, lor:AYI71_01320, lor:AYI71_04270, lor:AYI71_03375, lor:AYI71_03390, lor:AYI71_03400, lor:AYI71_03380, lor:AYI71_15750, kim:G3T16_04170, lor:AYI71_03410, lor:AYI71_03395